One subsystem of 28129.57 (emmamglass/ProbioticsAndWomensHealth), a genome-scale metabolic model of Prevotella denticola: 56 reactions and 51 genes.
The model file names no subsystems; reactions are grouped by the subsystem or pathway that their identifiers have in BiGG, VMH, KEGG or MetaCyc, so a group may be only a fragment of its pathway.
Identifiers like fll:EI427_21450 are KEGG genes, often of other species, which seem to stand in for this genome's matching genes.

1. Cytidine-5'-Monophosphate Phosphohydrolase, EC 3.1.3.5, 3.1.3.91
   H2O + CMP => Cytidine + Phosphate  (cytosol)
   Genes: fll:EI427_21450 or pdn:HMPREF9137_1749 or pdn:HMPREF9137_1223 or pdn:HMPREF9137_0037 or ble:BleG1_3371 or aru:ASPU41_09015 or dun:FDZ78_08885

2. dCTP:cytidine 5'-phosphotransferase, EC 2.7.1.48
   dCTP + Cytidine <=> CMP + H+ + dCDP  (cytosol)
   Genes: pdn:HMPREF9137_0565 or pdn:HMPREF9137_1827

3. Cytidylate Kinase, EC 2.7.4.14, 2.7.4.25
   ATP + H+ + dCMP <=> dCDP + ADP  (cytosol)
   Genes: rho:RHOM_07605 or pdn:HMPREF9137_2035

4. 2'-Deoxycytidine diphosphate:oxidized-thioredoxin 2'-oxidoreductase, EC 1.17.4.1
   CDP + trdrd <=> H2O + dCDP + trdox  (cytosol)
   Genes: pdn:HMPREF9137_2495 or pdn:HMPREF9137_0548 or erm:EYR00_05710 or pdn:HMPREF9137_0547

5. dCTP:uridine 5'-phosphotransferase, EC 2.7.1.48
   Uridine + dCTP <=> H+ + UMP + dCDP  (cytosol)
   Genes: pdn:HMPREF9137_0565 or pdn:HMPREF9137_1827

6. Rxnqt-4150, EC 3.1.3.5
   UMP + H2O => Uridine + Phosphate  (cytosol)
   Genes: fll:EI427_21450 or pdn:HMPREF9137_1749 or pdn:HMPREF9137_1223 or pdn:HMPREF9137_0037 or ble:BleG1_3371 or aru:ASPU41_09015 or dun:FDZ78_08885

7. ITP:uridine 5'-phosphotransferase, EC 2.7.1.48
   ITP + Uridine <=> IDP + H+ + UMP  (cytosol)
   Genes: pdn:HMPREF9137_0565 or pdn:HMPREF9137_1827

8. ITP:cytidine 5'-phosphotransferase, EC 2.7.1.48
   ITP + Cytidine <=> CMP + H+ + IDP  (cytosol)
   Genes: pdn:HMPREF9137_0565 or pdn:HMPREF9137_1827

9. Ump Kinase, EC 2.7.4.14, 2.7.4.22, 2.7.4.4
   ATP + H+ + UMP <=> ADP + UDP  (cytosol)
   Genes: rho:RHOM_07605 or pdn:HMPREF9137_0220 or pdn:HMPREF9137_2035

10. dUTP:uridine 5'-phosphotransferase, EC 2.7.1.48
   Uridine + dUTP <=> H+ + UMP + dUDP  (cytosol)
   Genes: pdn:HMPREF9137_0565 or pdn:HMPREF9137_1827

11. dGTP:uridine 5'-phosphotransferase, EC 2.7.1.48
   dGTP + Uridine <=> H+ + UMP + dGDP  (cytosol)
   Genes: pdn:HMPREF9137_0565 or pdn:HMPREF9137_1827

12. GTP:uridine 5'-phosphotransferase, EC 2.7.1.48
   GTP + Uridine <=> GDP + H+ + UMP  (cytosol)
   Genes: pdn:HMPREF9137_0565 or pdn:HMPREF9137_1827

13. UTP:uridine 5'-phosphotransferase, EC 2.7.1.48
   UTP + Uridine <=> UDP + H+ + UMP  (cytosol)
   Genes: pdn:HMPREF9137_0565 or pdn:HMPREF9137_1827

14. dTTP:uridine 5'-phosphotransferase, EC 2.7.1.48
   Uridine + TTP <=> H+ + UMP + dTDP  (cytosol)
   Genes: pdn:HMPREF9137_0565 or pdn:HMPREF9137_1827

15. ATP:uridine 5'-phosphotransferase, EC 2.7.1.48
   ATP + Uridine <=> ADP + H+ + UMP  (cytosol)
   Genes: pdn:HMPREF9137_0565 or pdn:HMPREF9137_1827

16. dATP:uridine 5'-phosphotransferase, EC 2.7.1.48
   dATP + Uridine <=> H+ + UMP + dADP  (cytosol)
   Genes: pdn:HMPREF9137_0565 or pdn:HMPREF9137_1827

17. dATP:cytidine 5'-phosphotransferase, EC 2.7.1.48
   dATP + Cytidine <=> CMP + H+ + dADP  (cytosol)
   Genes: pdn:HMPREF9137_0565 or pdn:HMPREF9137_1827

18. dTTP:cytidine 5'-phosphotransferase, EC 2.7.1.48
   TTP + Cytidine <=> dTDP + CMP + H+  (cytosol)
   Genes: pdn:HMPREF9137_0565 or pdn:HMPREF9137_1827

19. dGTP:cytidine 5'-phosphotransferase, EC 2.7.1.48
   dGTP + Cytidine <=> CMP + H+ + dGDP  (cytosol)
   Genes: pdn:HMPREF9137_0565 or pdn:HMPREF9137_1827

20. 2'-Deoxyuridine 5'-diphosphate:oxidized-thioredoxin, EC 1.17.4.1
   trdrd + UDP <=> dUDP + trdox + H2O  (cytosol)
   Genes: pdn:HMPREF9137_2495 or pdn:HMPREF9137_0548 or erm:EYR00_05710 or pdn:HMPREF9137_0547

21. dUTP:cytidine 5'-phosphotransferase, EC 2.7.1.48
   dUTP + Cytidine <=> CMP + H+ + dUDP  (cytosol)
   Genes: pdn:HMPREF9137_0565 or pdn:HMPREF9137_1827

22. Thioredoxin Reductase (Nadph), EC 1.6.4.5, 1.8.1.9
   NADPH + H+ + trdox <=> NADP + trdrd  (cytosol)
   Genes: pdn:HMPREF9137_1214 or mll:B1R94_15795 or mdx:BTO20_18380 or tvo:TVG1183005 or mcht:MCHIJ_41150

23. Cytidine Deaminase, EC 3.5.4.5
   H2O + H+ + Cytidine <=> NH3 + Uridine  (cytosol)
   Genes: pdn:HMPREF9137_0551 or dau:Daud_2046

24. Uridine:Phosphate Alpha-D-Ribosyltransferase, EC 2.4.2.2, 2.4.2.3
   Phosphate + Uridine <=> Uracil + Ribose 1-phosphate  (cytosol)
   Genes: pdn:HMPREF9137_1328

25. deoxyuridine:orthophosphate 2-deoxy-D-ribosyltransferase, EC 2.4.2.1, 2.4.2.23, 2.4.2.3
   Phosphate + Deoxyuridine <=> Uracil + deoxyribose-1-phosphate  (cytosol)
   Genes: pdn:HMPREF9137_1194 or pdn:HMPREF9137_1328

26. UMP diphosphorylase, EC 2.4.2.9
   Uracil + PRPP => PPi + H+ + UMP  (cytosol)
   Genes: pdn:HMPREF9137_0478

27. UTP:cytidine 5'-phosphotransferase, EC 2.7.1.48
   UTP + Cytidine <=> UDP + CMP + H+  (cytosol)
   Genes: pdn:HMPREF9137_0565 or pdn:HMPREF9137_1827

28. ATP:cytidine 5'-phosphotransferase, EC 2.7.1.-, 2.7.1.213, 2.7.1.48
   ATP + Cytidine <=> ADP + CMP + H+  (cytosol)
   Genes: pdn:HMPREF9137_0565 or pdn:HMPREF9137_1827

29. GTP:cytidine 5'-phosphotransferase, EC 2.7.1.-, 2.7.1.48
   GTP + Cytidine <=> GDP + CMP + H+  (cytosol)
   Genes: pdn:HMPREF9137_0565 or pdn:HMPREF9137_1827

30. CARBPSYN-RXN, EC 6.3.5.5
   L-Glutamine + H2CO3 + H2O + 2 ATP => Carbamoylphosphate + 2 ADP + Phosphate + L-Glutamate + 2 H+  (cytosol)
   Genes: pdn:HMPREF9137_1362 or haxi:HAALTHF_04080n or pdn:HMPREF9137_1361

31. ASPCARBTRANS-RXN, EC 2.1.3.2
   L-Aspartate + Carbamoylphosphate => N-Carbamoyl-L-aspartate + Phosphate + H+  (cytosol)
   Genes: pdn:HMPREF9137_2308 or pdn:HMPREF9137_2306

32. Dihydroorotase, EC 3.5.2.3
   H+ + N-Carbamoyl-L-aspartate <=> H2O + S-Dihydroorotate  (cytosol)
   Genes: pdn:HMPREF9137_1555

33. Dihydroorotate Dehydrogenase (Ambiguous), EC 1.3.3.1, 1.3.98.1
   S-Dihydroorotate + O2 => Orotate + H2O2  (cytosol)
   Genes: ldb:Ldb1530

34. (S)-Dihydroorotate:Nad+ Oxidoreductase, EC 1.3.1.14, 1.3.3.2
   NAD + S-Dihydroorotate <=> NADH + H+ + Orotate  (cytosol)
   Genes: pdn:HMPREF9137_1457 or tsu:Tresu_2513

35. OPRT, EC 2.4.2.10
   PPi + H+ + Orotidylic acid <=> PRPP + Orotate  (cytosol)
   Genes: pdn:HMPREF9137_0292

36. CTP synthase, EC 6.3.4.2
   UTP + H2O + ATP + L-Glutamine => CTP + ADP + Phosphate + L-Glutamate + 2 H+  (cytosol)
   Genes: hhm:BN341_18130 or pdn:HMPREF9137_1906

37. Utp:Ammonia Ligase (Adp-Forming), EC 6.3.4.2
   ATP + NH3 + UTP => ADP + Phosphate + CTP + 2 H+  (cytosol)
   Genes: hhm:BN341_18130 or pdn:HMPREF9137_1906

38. Cytidylate Kinase, EC 2.7.4.14, 2.7.4.25
   ATP + CMP + H+ <=> CDP + ADP  (cytosol)
   Genes: rho:RHOM_07605 or pdn:HMPREF9137_2035

39. Dutp Pyrophosphatase, EC 3.6.1.19, 3.6.1.23
   dUTP + H2O => PPi + 2 H+ + dUMP  (cytosol)
   Genes: bvu:BVU_2575 or pdn:HMPREF9137_0355 or pdn:HMPREF9137_0575

40. 5,10-Methylenetetrahydrofolate:dUMP C-methyltransferase, EC 2.1.1.45
   5-10-Methylenetetrahydrofolate + dUMP => dTMP + Dihydrofolate  (cytosol)
   Genes: alq:C7Y71_008525 or pdn:HMPREF9137_1204

41. 5'-nucleotidase (dTMP), EC 3.1.3.35, 3.1.3.5
   H2O + dTMP => Thymidine + Phosphate  (cytosol)
   Genes: fll:EI427_21450 or pdn:HMPREF9137_1749 or pdn:HMPREF9137_1223 or pdn:HMPREF9137_0037 or ble:BleG1_3371 or aru:ASPU41_09015 or dun:FDZ78_08885

42. ATP:thymidine 5'-phosphotransferase, EC 2.7.1.21
   Thymidine + ATP <=> dTMP + ADP + H+  (cytosol)
   Genes: pdn:HMPREF9137_2237

43. 5'-Nucleotidase (Dump), EC 3.1.3.5
   H2O + dUMP => Deoxyuridine + Phosphate  (cytosol)
   Genes: fll:EI427_21450 or pdn:HMPREF9137_1749 or pdn:HMPREF9137_1223 or pdn:HMPREF9137_0037 or ble:BleG1_3371 or aru:ASPU41_09015 or dun:FDZ78_08885

44. ATP:deoxyuridine 5'-phosphotransferase, EC 2.7.1.21
   ATP + Deoxyuridine <=> ADP + H+ + dUMP  (cytosol)
   Genes: pdn:HMPREF9137_2237

45. Dcmp Aminohydrolase, EC 3.5.4.12
   H2O + H+ + dCMP <=> NH3 + dUMP  (cytosol)
   Genes: pdn:HMPREF9137_1246

46. Deoxycytidine aminohydrolase, EC 3.5.4.14, 3.5.4.5
   H2O + H+ + Deoxycytidine <=> NH3 + Deoxyuridine  (cytosol)
   Genes: pdn:HMPREF9137_0551 or dau:Daud_2046

47. 2',3'-Cyclic UMP 3'-nucleotidohydrolase, EC 3.1.4.16
   2',3'-Cyclic UMP + H2O <=> 3'-UMP + H+  (cytosol)
   Genes: pdn:HMPREF9137_1400

48. 3'-nucleotidase (3'-UMP), EC 3.1.3.6
   H2O + 3'-UMP => Phosphate + Uridine  (cytosol)
   Genes: pdn:HMPREF9137_1400

49. 2',3'-Cyclic CMP 3'-nucleotidohydrolase, EC 3.1.4.16
   2',3'-Cyclic CMP + H2O <=> 3'-CMP + H+  (cytosol)
   Genes: pdn:HMPREF9137_1400

50. 3'-nucleotidase (3'-cMP), EC 3.1.3.6
   H2O + 3'-CMP => Phosphate + Cytidine  (cytosol)
   Genes: pdn:HMPREF9137_1400

51. ODCase, EC 4.1.1.23
   Orotidylic acid + H+ => CO2 + UMP  (cytosol)
   Genes: pdn:HMPREF9137_2334

52. 3-Hydroxypropionate:Nadp+ Oxidoreductase, EC 1.1.1.-, 1.1.1.298
   Hydracrylic acid + NADP <=> 3-Oxopropanoate + NADPH + H+  (cytosol)
   Genes: pdn:HMPREF9137_1273

53. 5-Methylcytosine aminohydrolase, EC 3.5.4.1
   5-Methylcytosine + H2O + H+ <=> Thymine + NH3  (cytosol)
   Genes: loki:Lokiarch_40350

54. Cytosine aminohydrolase, EC 3.5.4.1
   Cytosine + H2O + H+ => NH3 + Uracil  (cytosol)
   Genes: loki:Lokiarch_40350

55. 5'-Nucleotidase (Dcmp), EC 3.1.3.-, 3.1.3.5
   dCMP + H2O => Deoxycytidine + Phosphate  (cytosol)
   Genes: fll:EI427_21450 or pdn:HMPREF9137_1749 or pdn:HMPREF9137_1223 or pdn:HMPREF9137_0037 or ble:BleG1_3371 or aru:ASPU41_09015 or dun:FDZ78_08885

56. ATP:deoxycitidine 5'-phosphotransferase, EC 2.7.1.145, 2.7.1.74
   ATP + Deoxycytidine <=> ADP + H+ + dCMP  (cytosol)
   Genes: pdn:HMPREF9137_1215 or pdn:HMPREF9137_1216

Subsystem: Pyrimidine metabolism